Geraniol degradation in Fructilactobacillus florum DSM 22689 = JCM 16035
Subsystem of Lactobacillus florum DSM 22689 = JCM 16035 (Tjmoutinho/Lactobacillus), a genome-scale metabolic model of Fructilactobacillus florum DSM 22689 = JCM 16035. It holds 4 reactions and 2 genes.
The model file names no subsystems; reactions are grouped by the subsystem or pathway that their identifiers have in BiGG, VMH, KEGG or MetaCyc, so a group may be only a fragment of its pathway.

- H2O + NAD + Geranial <-> NADH + 2 H+ + Geranic acid in the cytosol. rxn07875 (EC 1.2.1.-, 1.2.1.86), encoded by 1423745_._4_._peg_._395.
- H2O + NAD + (R)-(+)-Citronellal <-> NADH + 2 H+ + Citronellate in the cytosol. rxn07876 (EC 1.2.1.-), encoded by 1423745_._4_._peg_._395.
- H2O + NAD + (S)-(-)-Citronellal <-> NADH + 2 H+ + Citronellate in the cytosol. rxn07885 (EC 1.2.1.-), encoded by 1423745_._4_._peg_._395.
- NAD + 3-Hydroxy-5-methylhex-4-enoyl-CoA <-> NADH + H+ + 5-Methyl-3-oxo-4-hexenoyl-CoA in the cytosol. 3-hydroxy-5-methylhex-4-enoyl-CoA:NAD+ oxidoreductase (EC 1.1.1.35), encoded by 1423745_._4_._peg_._1348.